Model Exported from COBRA Toolbox (emilpaulitz/PCM): Purine metabolism
Organism: an organism or community that the file does not name
32 reactions and 26 genes.

- (2S)-2-[5-amino-1-(5-O-phosphonato-beta-D-ribosyl)imidazole-4-carboxamido]succinate -> Fumarate + 5-amino-1-(5-phospho-D-ribosyl)imidazole-4-carboxamide in the chloroplast. 1-(5'-phosphoribosyl)-5-amino-4-(N-succinocarboxamide)-imidazole AMP-lyase (EC 4.3.2.2), encoded by ATTaz_0_1G40910 or ATTaz_0_4G25850.
- Adenosine 5-triphosphate + Formate + 5-phosphoribosylglycineamide -> Adenosine 5-diphosphate + Orthophosphate + H+, proton + 5-phosphoribosyl-formylglycinamide in the chloroplast. formate:N1-(5-phospho-beta-D-ribosyl)glycinamide ligase (ADP-forming) (EC 6.3.1.21), no gene assigned. Evidence and GPR from Uniprot or BRENDA
- Adenosine 5-triphosphate + Adenosine 5-monophosphate <-> 2 Adenosine 5-diphosphate in the chloroplast. ATP:AMP phosphotransferase (EC 2.7.4.3), encoded by ATTaz_0_5G35450.
- Adenosine 5-triphosphate + H+, proton + IDP <-> Adenosine 5-diphosphate + ITP in the chloroplast. ATP:IDP phosphotransferase (EC 2.7.4.6), encoded by ATTaz_0_4G31020 or ATTaz_0_5G61670.
- Adenosine 5-triphosphate + GMP <-> Adenosine 5-diphosphate + Guanosine diphosphate + 2 H+, proton in the chloroplast. ATP:GMP phosphotransferase (EC 2.7.4.8), encoded by At3g06200. Imported from aragem model, gpr from Uniprot
- Adenosine 5-diphosphate + Thioredoxin -> H2O, water + dADP + Thioredoxin disulfide in the chloroplast. 2'-deoxyadenosine 5'-diphosphate:oxidized-thioredoxin 2'-oxidoreductase (EC 1.17.4.1), no gene assigned. Evidence and GPR from Uniprot or BRENDA
- Diphosphate, Pyrophosphate + Glutamate + 5-phospho-beta-D-ribosylaminium <-> H2O, water + Glutamine + 5-Phosphoribosyl 1-pyrophosphate in the chloroplast. 5-phosphoribosylamine:diphosphate phospho-alpha-D-ribosyltransferase (glutamate-amidating) (EC 2.4.2.14), encoded by ATTaz_0_2G16740 or ATTaz_0_4G41920 or ATTaz_0_4G45870.
- H2O, water + Inosine 5-Monophosphate <-> 5-Formamidoimidazole-4-carboxamide ribotide in the chloroplast. IMP 1,2-hydrolase (decyclizing) (EC 3.5.4.10), encoded by ATTaz_0_2G34000.
- H2O, water + Adenosine 5-triphosphate -> Diphosphate, Pyrophosphate + Adenosine 5-monophosphate + H+, proton in the chloroplast. ATP pyrophosphohydrolase (EC 3.1.4.1, 3.6.1.8, 3.6.1.9), no gene assigned.
- Diphosphate, Pyrophosphate + Adenosine 5-monophosphate <-> 5-Phosphoribosyl 1-pyrophosphate + Adenine in the chloroplast. AMP:diphosphate phospho-D-ribosyltransferase (EC 2.4.2.7), encoded by At1g27450.
- H2O, water + Adenosine 5-monophosphate -> Orthophosphate + Adenosine in the chloroplast. adenosine 5'-monophosphate phosphohydrolase (EC 3.1.3.5), no gene assigned. Evidence and GPR from Uniprot or BRENDA
- Adenosine 5-triphosphate + Adenosine -> Adenosine 5-diphosphate + Adenosine 5-monophosphate + H+, proton in the chloroplast. ATP:adenosine 5'-phosphotransferase (EC 2.7.1.20), no gene assigned. Evidence and GPR from Uniprot or BRENDA
- H2O, water + Adenosine 5-monophosphate + H+, proton -> Ammonia + Inosine 5-Monophosphate in the chloroplast. AMP aminohydrolase (EC 3.5.4.17, 3.5.4.6), no gene assigned. Evidence and GPR from Uniprot or BRENDA
- Guanosine triphosphate + Aspartate + Inosine 5-Monophosphate -> Orthophosphate + Guanosine diphosphate + 2 H+, proton + adenylo-succinate in the chloroplast. IMP_L-Aspartate ligase (EC 6.3.4.4), encoded by ATTaz_0_3G52970.
- H+, proton + 5-amino-1-(5-phosphonato-D-ribosyl)imidazolium-4-carboxylate <-> CO2, carbon dioxide + 5-Aminoimidazole ribonucleotide in the chloroplast. 1-(5-phospho-D-ribosyl)-5-amino-4-imidazolecarboxylate carboxy-lyase (EC 4.1.1.21), encoded by ATTaz_0_2G36570.
- Adenosine 5-triphosphate + 3 H+, proton + Adenosine 5-phosphosulfate -> Adenosine 5-diphosphate + 3'-Phosphoadenylyl sulfate in the chloroplast. ATP:adenylylsulfate 3'-phosphotransferase (EC 2.7.1.25), encoded by At2g14750 or At4g39940 or At5g67520. Imported from aragem model, gpr from Uniprot
- Adenosine 5-triphosphate + H+, proton + dGDP -> Adenosine 5-diphosphate + dGTP in the chloroplast. ATP:dGDP phosphotransferase (EC 2.7.4.6), encoded by At4g11010 or At4g23900 or At5g63310.
- alpha-D-Ribose 1-phosphate <-> 2 H+, proton + D-Ribose 5-phosphate in the chloroplast. D-Ribose 1,5-phosphomutase (EC 5.4.2.2), encoded by At5g51820.
- Guanosine diphosphate + 3 H+, proton + Thioredoxin -> H2O, water + dGDP + Thioredoxin disulfide in the chloroplast. 2'-deoxyguanosine 5'-diphosphate:oxidized-thioredoxin 2'-oxidoreductase (EC 1.17.4.1), no gene assigned. Evidence and GPR from Uniprot or BRENDA
- H2O, water + Guanosine triphosphate -> Orthophosphate + Guanosine diphosphate + H+, proton in the chloroplast. GTP phosphohydrolase (EC 3.6.1.5, 3.6.5.1, 3.6.5.2, 3.6.5.3), no gene assigned. Imported from aragem model, gpr from Uniprot
- H2O, water + Guanosine 3',5'-bis(diphosphate) <-> Diphosphate, Pyrophosphate + Guanosine diphosphate + H+, proton in the chloroplast. guanosine-3',5'-bis(diphosphate) 3'-diphosphohydrolase (EC 3.1.7.2), no gene assigned. Evidence and GPR from Uniprot or BRENDA
- H2O, water + NAD+ + H+, proton + Inosine 5-Monophosphate <-> NADH + Xanthosine 5'-phosphate in the chloroplast. IMP:NAD+ oxidoreductase (EC 1.1.1.205), no gene assigned. Evidence and GPR from Uniprot or BRENDA
- H2O, water + Adenosine 5-triphosphate + Glutamine + Xanthosine 5'-phosphate -> Diphosphate, Pyrophosphate + Adenosine 5-monophosphate + Glutamate + 2 H+, proton + GMP in the chloroplast. xanthosine-5'-phosphate:L-glutamine amido-ligase (AMP-forming) (EC 6.3.5.2), no gene assigned. Evidence and GPR from Uniprot or BRENDA
- Adenosine 5-triphosphate + H+, proton + Guanosine -> Adenosine 5-diphosphate + GMP in the chloroplast. ATP:guanosine 5'-phosphotransferase (EC 2.7.1.73), no gene assigned. Evidence and GPR from Uniprot or BRENDA
- H2O, water + GMP -> Orthophosphate + 2 H+, proton + Guanosine in the chloroplast. guanosine 5'-monophosphate phosphohydrolase (EC 3.1.3.5), no gene assigned. Evidence and GPR from Uniprot or BRENDA
- Adenosine 5-triphosphate + Ammonia + Xanthosine 5'-phosphate -> Diphosphate, Pyrophosphate + Adenosine 5-monophosphate + 2 H+, proton + GMP in the chloroplast. xanthosine-5'-phosphate:ammonia ligase (AMP-forming) (EC 6.3.5.2), no gene assigned. Evidence and GPR from Uniprot or BRENDA
- Adenosine 5-triphosphate + Guanosine diphosphate -> Adenosine 5-diphosphate + Guanosine triphosphate in the chloroplast. ATP:GDP phosphotransferase (EC 2.7.4.6), encoded by ATTaz_0_4G31020 or ATTaz_0_5G61670.
- Adenosine 5-triphosphate + Guanosine triphosphate -> Adenosine 5-monophosphate + Guanosine 3'-diphosphate 5'-triphosphate in the chloroplast. ATP:GTP 3'-diphosphotransferase (EC 2.7.6.5), encoded by At1g54130 or At3g14050 or At3g17470 or At4g02260. Imported from aragem model, gpr from Uniprot
- H2O, water + ADP-ribose -> Adenosine 5-monophosphate + 4 H+, proton + D-Ribose 5-phosphate in the chloroplast. ADP-ribose ribophosphohydrolase (EC 3.6.1.13, 3.6.1.21, 3.6.1.53), encoded by At2g42070 or At4g11980. Imported from aragem model, gpr from Uniprot
- H2O, water + ADP-ribose -> Adenosine 5-monophosphate + 2 H+, proton + alpha-D-Ribose 1-phosphate in the chloroplast. rxn01375 (EC 3.6.1.21), encoded by At4g11980. Imported from aragem model, gpr from Uniprot
- adenylo-succinate -> Adenosine 5-monophosphate + Fumarate in the chloroplast. N6-(1,2-dicarboxyethyl)AMP AMP-lyase (fumarate-forming) (EC 4.3.2.2), encoded by ATTaz_0_1G40910 or ATTaz_0_4G25850.
- Adenosine 5-triphosphate + dADP -> Adenosine 5-diphosphate + dATP in the chloroplast. ATP:dADP phosphotransferase (EC 2.7.4.6), encoded by ATTaz_0_4G31020 or ATTaz_0_5G61670.

Genes: ATTaz_0_5G35450, ATTaz_0_4G31020, ATTaz_0_5G61670, ATTaz_0_2G16740, ATTaz_0_4G41920, ATTaz_0_4G45870, ATTaz_0_1G40910, ATTaz_0_4G25850, ATTaz_0_2G34000, ATTaz_0_2G36570, ATTaz_0_3G52970, At1g27450, At1g54130, At3g14050, At3g17470, At4g02260, At2g14750, At4g39940, At5g67520, At4g11010, At4g23900, At5g63310, At2g42070, At4g11980, At3g06200, At5g51820